O-glycan degradation in Escherichia coli MS 200 1
Subsystem of AGORA2 Escherichia coli MS 200 1, a genome-scale metabolic model of Escherichia coli MS 200 1, version 2.01. It holds 5 reactions and 3 genes.

1. GD1b synthase
   CMP-N-acetyl-beta-neuraminate(2-) + ganglioside GM1 <=> CMP + GD1b + H+  (cytosol)
   Genes: HMPREF9553_RS01055 or WP_000347227.1

2. GD2 synthase
   N-Acetyl-D-galactosaminyl-1,4-beta-N-acetylneuraminyl-2,3-alpha-D- galactosyl-1,4-beta-D-glucosylceramide + CMP-N-acetyl-beta-neuraminate(2-) <=> CMP + GD2 + H+  (cytosol)
   Genes: HMPREF9553_RS01055 or WP_000347227.1

3. GQ1 synthase
   CMP-N-acetyl-beta-neuraminate(2-) + GT1a <=> CMP + GQ1 + H+  (cytosol)
   Genes: WP_000347227.1 or HMPREF9553_RS01055

4. GT1b synthase
   CMP-N-acetyl-beta-neuraminate(2-) + N-acetylneuraminosyl-D-galactosyl-N-acetyl-D-galactosaminyl-(N-acetylneuraminosyl)-D-galactosyl-D-glucosylceramide dianion <=> CMP + GT1b + H+  (cytosol)
   Genes: WP_000347227.1 or HMPREF9553_RS01055

5. Sialidase, Cytosol (Neu2)
   GT1b + H2O => N-acetylneuraminate + GD1b  (cytosol)
   Genes: WP_000871488.1
   MetaNetX MNXR85310